De Novo Triacylglycerol Biosynthesis TG(16:1(9Z)/22:6(4Z,7Z,10Z,13Z,16Z,19Z)/20:5(5Z,8Z,11Z,14Z,17Z)) (SMP0154695, PW156364)

Organism: Bos taurus
Category: Metabolite Pathway / Metabolic
Propagated by homology from SMP0021662

Description
A triglyceride (TG, triacylglycerol, TAG, or triacylglyceride) is an ester derived from glycerol and three fatty acids. Triglycerides are the main constituents of body fat in humans and other animals, as well as vegetable fat. They are also present in the blood to enable the bidirectional transference of adipose fat and blood glucose from the liver, and are a major component of human skin oils. (Wikipedia) De novo biosynthesis of triglycerides is also known as the phosphatidic acid pathway, and it is mainly associated with the liver and adipose tissue. All membrane-localized enzymes are coloured dark green in the image. First, dihydroxyacetone phosphate (or glycerone phosphate) from glycolysis is used by the cytosolic enzyme glycerol-3-phosphate dehydrogenase [NAD(+)] to synthesize sn-glycerol 3-phosphate. Second, the mitochondrial outer membrane enzyme glycerol-3-phosphate acyltransferase esterifies an acyl-group to the sn-1 position of sn-glycerol 3-phosphate to form 1-acyl-sn-glycerol 3-phosphate (lysophosphatidic acid or LPA). The next three steps are localized to the endoplasmic reticulum membrane. The enzyme 1-acyl-sn-glycerol-3-phosphate acyltransferase converts LPA into phosphatidic acid (1,2-diacyl-sn-glycerol 3-phosphate) by esterifying an acyl-group to the sn-2 position of the glycerol backbone. Next, magnesium-dependent phosphatidate phosphatase catalyzes the conversion of phosphatidic acid into diacylglycerol. Last, the enzyme diacylglycerol O-acyltransferase synthesizes triacylglycerol from diacylglycerol and a fatty acyl-CoA.

Reactions among these elements
1. Dihydroxyacetone phosphate + NADH => Glycerol 3-phosphate + NAD; catalysed by Glycerol-3-phosphate dehydrogenase [NAD(+)], cytoplasmic (GPD1)
2. Palmitoleyl-CoA + Glycerol 3-phosphate => Coenzyme A + LysoPA(16:1(9Z)/0:0); catalysed by Glycerol-3-phosphate acyltransferase (GNPAT), glycerol-3-phosphate acyltransferase
3. LysoPA(16:1(9Z)/0:0) + Docosahexaenoyl-CoA => Coenzyme A + PA(16:1(9Z)/22:6(4Z,7Z,10Z,13Z,16Z,19Z)); catalysed by 1-Acyl-sn-glycerol-3-phosphate acyltransferase (AGPAT1)
4. PA(16:1(9Z)/22:6(4Z,7Z,10Z,13Z,16Z,19Z)) + Water => DG(16:1(9Z)/22:6(4Z,7Z,10Z,13Z,16Z,19Z)/0:0) + Phosphate; catalysed by Phosphatidate phosphatase
5. DG(16:1(9Z)/22:6(4Z,7Z,10Z,13Z,16Z,19Z)/0:0) + Eicosapentaenoyl-CoA => TG(16:1(9Z)/22:6(4Z,7Z,10Z,13Z,16Z,19Z)/20:5(5Z,8Z,11Z,14Z,17Z)) + Coenzyme A; catalysed by Diacylglycerol O-acyltransferase

Proteins
Glycerol-3-phosphate dehydrogenase [NAD(+)], cytoplasmic (GPD1, Q5EA88)

Metabolites
Coenzyme A; DG(16:1(9Z)/22:6(4Z,7Z,10Z,13Z,16Z,19Z)/0:0); Dihydroxyacetone phosphate; Docosahexaenoyl-CoA; Eicosapentaenoyl-CoA; Glycerol 3-phosphate; Hydrogen Ion; LysoPA(16:1(9Z)/0:0); NAD; NADH; PA(16:1(9Z)/22:6(4Z,7Z,10Z,13Z,16Z,19Z)); Palmitoleyl-CoA; Phosphate; TG(16:1(9Z)/22:6(4Z,7Z,10Z,13Z,16Z,19Z)/20:5(5Z,8Z,11Z,14Z,17Z)); Water

References
PMID 16305752, PMID 16276094, PMID 11860120, PMID 19393038, PMID 11827942, PMID 12077321